AGORA2 Streptococcus sanguinis SK150: Glycerophospholipid metabolism (part 2 of 2)
Organism: Streptococcus sanguinis SK150
198 reactions and 51 genes.

reaction | equation | compartment | EC | gene rule | PMID
AIHDUPDG: anteisoheptadecanoyl-UDP-glucosyltransferase (diglucosyl) | Monoglucosyl-1,2 dianteisoheptadecanoylglycerol + UDPglucose ⇌ Diglucosyl-1,2 dianteisoheptadecanoylglycerol + H+ + UDP | cytosol | - | - | -
IAHDGK: anteisoheptadecanoyl-Diacylglycerol kinase | 1,2-Dianteisoheptadecanoyl-sn-glycerol + ATP → ADP + H+ + 1,2-dianteisoheptadecanoyl-sn-glycerol 3-phosphate (14-methyl-hexadecanoyl, anteiso-C17) | cytosol | 2.7.1.107 | DQM63_RS01570 [WP_000301974.1] or WP_002909371.1 or WP_002910210.1 or HMPREF9383_RS06705 | -
G3PATI14: isotetradecanoyl-glycerol-3-phosphate O-acyltransferase | Glycerol 3-phosphate + H+ + fa1coa,Iso-C14:0 CoA Isotetradecanoyl-CoA → 1-isotetradecanoyl-sn-glycerol 3-phosphate (12-methyl-tridecanoyl, iso-C14) + CoA | cytosol | 2.3.1.15 | WP_002909675.1 or (HMPREF9383_RS05095 and HMPREF9383_RS10140) | -
ACOAAGPATI14: isotetradecanoyl-1-acylglycerol-3-phosphate O-acyltransferase | 1-isotetradecanoyl-sn-glycerol 3-phosphate (12-methyl-tridecanoyl, iso-C14) + fa1coa,Iso-C14:0 CoA Isotetradecanoyl-CoA → CoA + H+ + 1,2-diisotetradecanoyl-sn-glycerol 3-phosphate (12-methyl-tridecanoyl, iso-C14) | cytosol | 2.3.1.51 | DQM63_RS03495 [WP_002900842.1] or HMPREF9383_RS02660 | -
DASYNI14: isotetradecanoyl-phosphatidate cytidylyltransferase | CTP + H+ + 1,2-diisotetradecanoyl-sn-glycerol 3-phosphate (12-methyl-tridecanoyl, iso-C14) → CDP-1,2-diisotetradecanoylglycerol (12-methyl-tridecanoyl, iso-C14) + Diphosphate | cytosol | 2.7.7.41 | WP_002905403.1 or HMPREF9383_RS09000 | -
PGSAI14: isotetradecanoyl-CDPdiacylglycerolsn-glycerol-3-phosphate 3-phosphatidyltransferase | CDP-1,2-diisotetradecanoylglycerol (12-methyl-tridecanoyl, iso-C14) + Glycerol 3-phosphate → CMP + H+ + Phosphatidylglycerophosphate (12-methyltridecanoyl, iso-C14) | cytosol | 2.7.8.5 | HMPREF9383_RS10365 or WP_002908348.1 | -
PGPPI14: isotetradecanoyl-Phosphatidylglycerophosphate phosphohydrolase | H2O + Phosphatidylglycerophosphate (12-methyltridecanoyl, iso-C14) → Phosphatidylglycerol (12-methyltridecanoyl, iso-C14) + phosphate | cytosol | 3.1.3.27 | HMPREF9383_RS02950 | -
PSSAI14: isotetradecanoyl-CDPdiacylglycerol-serine O-phosphatidyltransferase | CDP-1,2-diisotetradecanoylglycerol (12-methyl-tridecanoyl, iso-C14) + L-serine → CMP + H+ + Phosphatidylserine (12-methyl-tridecanoyl, iso-C14) | cytosol | 2.7.8.8 | HMPREF9383_RS04050 | -
PSDI14: isotetradecanoyl-phosphatidylserine decarboxylase | H+ + Phosphatidylserine (12-methyl-tridecanoyl, iso-C14) → CO2 + Phosphatidylethanolamine (12-methyl-tridecanoyl, iso-C14) | cytosol | 4.1.1.65 | HMPREF9383_RS04055 or WP_002909901.1 | -
G3PATI15: isopentadecanoyl-glycerol-3-phosphate O-acyltransferase | Glycerol 3-phosphate + H+ + fa3coa,Iso-C15:0 CoA Isopentadecanoyl-CoA → 1-isopentadecanoyl-sn-glycerol 3-phosphate (13-methyl-tetradecanoyl, iso-C15) + CoA | cytosol | 2.3.1.15 | WP_002909675.1 or (HMPREF9383_RS05095 and HMPREF9383_RS10140) | -
ACOAAGPATI15: isopentadecanoyl-1-acylglycerol-3-phosphate O-acyltransferase | 1-isopentadecanoyl-sn-glycerol 3-phosphate (13-methyl-tetradecanoyl, iso-C15) + fa3coa,Iso-C15:0 CoA Isopentadecanoyl-CoA → CoA + H+ + 1,2-diisopentadecanoyl-sn-glycerol 3-phosphate (13-methyl-tetradecanoyl, iso-C15) | cytosol | 2.3.1.51 | HMPREF9383_RS02660 or DQM63_RS03495 [WP_002900842.1] | -
DASYNI15: isopentadecanoyl-phosphatidate cytidylyltransferase | CTP + H+ + 1,2-diisopentadecanoyl-sn-glycerol 3-phosphate (13-methyl-tetradecanoyl, iso-C15) → CDP-1,2-diisopentadecanoylglycerol (13-methyl-tetradecanoyl, iso-C15) + Diphosphate | cytosol | 2.7.7.41 | WP_002905403.1 or HMPREF9383_RS09000 | -
PGSAI15: isopentadecanoyl-CDPdiacylglycerolsn-glycerol-3-phosphate 3-phosphatidyltransferase | CDP-1,2-diisopentadecanoylglycerol (13-methyl-tetradecanoyl, iso-C15) + Glycerol 3-phosphate → CMP + H+ + Phosphatidylglycerophosphate (13-methyltetradecanoyl, iso-C15) | cytosol | 2.7.8.5 | WP_002908348.1 or HMPREF9383_RS10365 | -
PGPPI15: isopentadecanoyl-Phosphatidylglycerophosphate phosphohydrolase | H2O + Phosphatidylglycerophosphate (13-methyltetradecanoyl, iso-C15) → Phosphatidylglycerol (13-methyltetradecanoyl, iso-C15) + phosphate | cytosol | 3.1.3.27 | HMPREF9383_RS02950 | -
PSSAI15: isopentadecanoyl-CDPdiacylglycerol-serine O-phosphatidyltransferase | CDP-1,2-diisopentadecanoylglycerol (13-methyl-tetradecanoyl, iso-C15) + L-serine → CMP + H+ + Phosphatidylserine (13-methyl-tetradecanoyl, iso-C15) | cytosol | 2.7.8.8 | HMPREF9383_RS04050 | -
PSDI15: isopentadecanoyl-phosphatidylserine decarboxylase | H+ + Phosphatidylserine (13-methyl-tetradecanoyl, iso-C15) → CO2 + Phosphatidylethanolamine (13-methyl-tetradecanoyl, iso-C15) | cytosol | 4.1.1.65 | HMPREF9383_RS04055 or WP_002909901.1 | -
G3PATI16: isohexadecanoyl-glycerol-3-phosphate O-acyltransferase | Glycerol 3-phosphate + H+ + fa6coa,Iso-C16:0 CoA Isohexadecanoyl-CoA → 1-isohexadecanoyl-sn-glycerol 3-phosphate (14-methyl-pentadecanoyl, iso-C16) + CoA | cytosol | 2.3.1.15 | WP_002909675.1 or (HMPREF9383_RS10140 and HMPREF9383_RS05095) | -
ACOAAGPATI16: isohexadecanoyl-1-acylglycerol-3-phosphate O-acyltransferase | 1-isohexadecanoyl-sn-glycerol 3-phosphate (14-methyl-pentadecanoyl, iso-C16) + fa6coa,Iso-C16:0 CoA Isohexadecanoyl-CoA → CoA + H+ + 1,2-diisohexadecanoyl-sn-glycerol 3-phosphate (14-methyl-pentadecanoyl, iso-C16) | cytosol | 2.3.1.51 | HMPREF9383_RS02660 or DQM63_RS03495 [WP_002900842.1] | -
DASYNI16: isohexadecanoyl-phosphatidate cytidylyltransferase | CTP + H+ + 1,2-diisohexadecanoyl-sn-glycerol 3-phosphate (14-methyl-pentadecanoyl, iso-C16) → CDP-1,2-diisohexadecanoylglycerol (14-methyl-pentadecanoyl, iso-C16) + Diphosphate | cytosol | 2.7.7.41 | HMPREF9383_RS09000 or WP_002905403.1 | -
PGSAI16: isohexadecanoyl-CDPdiacylglycerolsn-glycerol-3-phosphate 3-phosphatidyltransferase | CDP-1,2-diisohexadecanoylglycerol (14-methyl-pentadecanoyl, iso-C16) + Glycerol 3-phosphate → CMP + H+ + Phosphatidylglycerophosphate (14-methylpentadecanoyl, iso-C16) | cytosol | 2.7.8.5 | WP_002908348.1 or HMPREF9383_RS10365 | -
PGPPI16: isohexadecanoyl-Phosphatidylglycerophosphate phosphohydrolase | H2O + Phosphatidylglycerophosphate (14-methylpentadecanoyl, iso-C16) → Phosphatidylglycerol (14-methylpentadecanoyl, iso-C16) + phosphate | cytosol | 3.1.3.27 | HMPREF9383_RS02950 | -
PSSAI16: isohexadecanoyl-CDPdiacylglycerol-serine O-phosphatidyltransferase | CDP-1,2-diisohexadecanoylglycerol (14-methyl-pentadecanoyl, iso-C16) + L-serine → CMP + H+ + Phosphatidylserine (14-methyl-pentadecanoyl, iso-C16) | cytosol | 2.7.8.8 | HMPREF9383_RS04050 | -
PSDI16: isohexadecanoyl-phosphatidylserine decarboxylase | H+ + Phosphatidylserine (14-methyl-pentadecanoyl, iso-C16) → CO2 + Phosphatidylethanolamine (14-methyl-pentadecanoyl, iso-C16) | cytosol | 4.1.1.65 | HMPREF9383_RS04055 or WP_002909901.1 | -
G3PATI17: isoheptadecanoyl-glycerol-3-phosphate O-acyltransferase | Glycerol 3-phosphate + fa11coa, Iso-C17:0 CoA Isoheptadecanoyl-CoA → 1-isoheptadecanoyl-sn-glycerol 3-phosphate (15-methyl-hexadecanoyl, iso-C17) + CoA | cytosol | 2.3.1.15 | WP_002909675.1 or (HMPREF9383_RS05095 and HMPREF9383_RS10140) | -
ACOAAGPATI17: isoheptadecanoyl-1-acylglycerol-3-phosphate O-acyltransferase | 1-isoheptadecanoyl-sn-glycerol 3-phosphate (15-methyl-hexadecanoyl, iso-C17) + fa11coa, Iso-C17:0 CoA Isoheptadecanoyl-CoA → CoA + 1,2-diisoheptadecanoyl-sn-glycerol 3-phosphate (15-methyl-hexadecanoyl, iso-C17) | cytosol | 2.3.1.51 | DQM63_RS03495 [WP_002900842.1] or HMPREF9383_RS02660 | -
DASYNI17: isoheptadecanoyl-phosphatidate cytidylyltransferase | CTP + H+ + 1,2-diisoheptadecanoyl-sn-glycerol 3-phosphate (15-methyl-hexadecanoyl, iso-C17) → CDP-1,2-diisoheptadecanoylglycerol (15-methyl-hexadecanoyl, iso-C17) + Diphosphate | cytosol | 2.7.7.41 | HMPREF9383_RS09000 or WP_002905403.1 | -
PGSAI17: isoheptadecanoyl-CDPdiacylglycerolsn-glycerol-3-phosphate 3-phosphatidyltransferase | CDP-1,2-diisoheptadecanoylglycerol (15-methyl-hexadecanoyl, iso-C17) + Glycerol 3-phosphate → CMP + H+ + Phosphatidylglycerophosphate (15-methyl-hexadecanoyl, iso-C17) | cytosol | 2.7.8.5 | HMPREF9383_RS10365 or WP_002908348.1 | -
PGPPI17: isoheptadecanoyl-Phosphatidylglycerophosphate phosphohydrolase | H2O + Phosphatidylglycerophosphate (15-methyl-hexadecanoyl, iso-C17) → Phosphatidylglycerol (15-methyl-hexadecanoyl, iso-C17) + phosphate | cytosol | 3.1.3.27 | HMPREF9383_RS02950 | -
PSSAI17: isoheptadecanoyl-CDPdiacylglycerol-serine O-phosphatidyltransferase | CDP-1,2-diisoheptadecanoylglycerol (15-methyl-hexadecanoyl, iso-C17) + L-serine → CMP + H+ + Phosphatidylserine (15-methyl-hexadecanoyl, iso-C17) | cytosol | 2.7.8.8 | HMPREF9383_RS04050 | -
PSDI17: isoheptadecanoyl-phosphatidylserine decarboxylase | H+ + Phosphatidylserine (15-methyl-hexadecanoyl, iso-C17) → CO2 + Phosphatidylethanolamine (15-methyl-hexadecanoyl, iso-C17) | cytosol | 4.1.1.65 | WP_002909901.1 or HMPREF9383_RS04055 | -
PAI17P: isoheptadecanoyl-phosphatidic acid phosphatase | H2O + 1,2-diisoheptadecanoyl-sn-glycerol 3-phosphate (15-methyl-hexadecanoyl, iso-C17) → 1,2-Diisoheptadecanoyl-sn-glycerol + phosphate | cytosol | 3.1.3.4 | - | -
IHDGK: isoheptadecanoyl-Diacylglycerol kinase | 1,2-Diisoheptadecanoyl-sn-glycerol + ATP → ADP + H+ + 1,2-diisoheptadecanoyl-sn-glycerol 3-phosphate (15-methyl-hexadecanoyl, iso-C17) | cytosol | 2.7.1.107 | WP_002909371.1 or WP_002910210.1 or HMPREF9383_RS06705 or DQM63_RS01570 [WP_000301974.1] | -
G3PCT: glycerol-3-phosphate cytidylyltransferase | CTP + Glycerol 3-phosphate + H+ → CDPglycerol + Diphosphate | cytosol | 2.7.7.39 | - | -
G3PD1: Glycerol-3-Phosphate Dehydrogenase (NAD) | Glycerol 3-phosphate + NAD+ ⇌ Dihydroxyacetone phosphate + H+ + NADH | cytosol | 1.1.1.94 | HMPREF9383_RS09370 or HMPREF9383_RS09370 | -
ALKP: Alkaline Phosphatase | Dihydroxyacetone phosphate + H2O → glycerone + phosphate | cytosol | 3.1.3.1 | WP_002909381.1 | -
GPOAT: Acyl-CoA:glycerone-phosphate O-acyltransferase | Acyl coenzyme A + Dihydroxyacetone phosphate ⇌ 1-acylglycerone 3-phosphate(2-) + CoA + H+ | cytosol | - | WP_002909461.1 or HMPREF9383_RS05825 | -
G3PD2: glycerol-3-phosphate dehydrogenase (NADP) | Glycerol 3-phosphate + NADP+ → Dihydroxyacetone phosphate + H+ + NADPH | cytosol | 1.1.1.94 | HMPREF9383_RS09370 or HMPREF9383_RS09370 | -
G3PO: glycerol 3 phosphate oxidase | Glycerol 3-phosphate + O2 → Dihydroxyacetone phosphate + Hydrogen peroxide | cytosol | 1.1.3.21 | HMPREF9383_RS07630 or WP_002909030.1 | -
GPDGPH: Glycerophosphodiester glycerophosphohydrolase | Glycerophosphodiester + H2O ⇌ Glycerol 3-phosphate + H+ + alcohol | cytosol | - | WP_048774302.1 | -
PSSA140: Phosphatidylserine syntase (n-C14:0) | CDP-1,2-ditetradecanoylglycerol + L-serine → CMP + H+ + phosphatidylserine (ditetradecanoyl, n-C14:0) | cytosol | 2.7.8.8 | HMPREF9383_RS04050 | -
PSD140: Phosphatidylserine decarboxylase (n-C14:0) | H+ + phosphatidylserine (ditetradecanoyl, n-C14:0) → CO2 + phosphatidylethanolamine (ditetradecanoyl, n-C14:0) | cytosol | 4.1.1.65 | WP_002909901.1 or HMPREF9383_RS04055 | -
APAT: apolipoprotein N acyl transferase | Acetyl-CoA + H2O + 2,3,4,5-Tetrahydrodipicolinate ⇌ N Acetyl L 2 amino 6 oxopimelate + CoA | cytosol | 2.3.1.- | 888811.3.169.peg | -
DAGK120: diacylglycerol kinase (n-C12:0) | 1,2-Diacyl-sn-glycerol (didodecanoyl, n-C12:0) + ATP → ADP + H+ + 1,2-didodecanoyl-sn-glycerol 3-phosphate | cytosol | 2.7.1.107 | HMPREF9383_RS06705 or WP_002909371.1 or WP_002910210.1 or DQM63_RS01570 [WP_000301974.1] | -
DAGK140: diacylglycerol kinase (n-C14:0) | 1,2-Diacyl-sn-glycerol (ditetradecanoyl, n-C14:0) + ATP → ADP + H+ + 1,2-ditetradecanoyl-sn-glycerol 3-phosphate | cytosol | 2.7.1.107 | DQM63_RS01570 [WP_000301974.1] or WP_002910210.1 or WP_002909371.1 or HMPREF9383_RS06705 | -
DAGK141: diacylglycerol kinase (n-C14:1) | 1,2-Diacyl-sn-glycerol (ditetradec-7-enoyl, n-C14:1) + ATP → ADP + H+ + 1,2-ditetradec-7-enoyl-sn-glycerol 3-phosphate | cytosol | 2.7.1.107 | WP_002909371.1 or WP_002910210.1 or HMPREF9383_RS06705 or DQM63_RS01570 [WP_000301974.1] | -
DAGK160: diacylglycerol kinase (n-C16:0) | 1,2-Diacyl-sn-glycerol (dihexadecanoyl, n-C16:0) + ATP → ADP + H+ + 1,2-dihexadecanoyl-sn-glycerol 3-phosphate | cytosol | 2.7.1.107 | DQM63_RS01570 [WP_000301974.1] or WP_002910210.1 or WP_002909371.1 or HMPREF9383_RS06705 | -
DAGK161: diacylglycerol kinase (n-C16:1) | 1,2-Diacyl-sn-glycerol (dihexadec-9-enoyl, n-C16:1) + ATP → ADP + H+ + 1,2-dihexadec-9-enoyl-sn-glycerol 3-phosphate | cytosol | 2.7.1.107 | WP_002909371.1 or WP_002910210.1 or HMPREF9383_RS06705 or DQM63_RS01570 [WP_000301974.1] | -
DAGK181: diacylglycerol kinase (n-C18:1) | 1,2-Diacyl-sn-glycerol (dioctadec-11-enoyl, n-C18:1) + ATP → ADP + H+ + 1,2-dioctadec-11-enoyl-sn-glycerol 3-phosphate | cytosol | 2.7.1.107 | HMPREF9383_RS06705 or WP_002909371.1 or WP_002910210.1 or DQM63_RS01570 [WP_000301974.1] | -
EPCTX: Ethanolamine-Phosphate Cytidylyltransferase | (2-Aminoethyl)phosphonate + CTP + H+ → CMP-2-aminoethylphosphonate + Diphosphate | cytosol | 2.7.7.14 | HMPREF9383_RS02000 | -
GCPGPH: Glycerol 1,2-cyclic phosphate 2-glycerophosphohydrolase | Glycerol 1,2-cyclic phosphate + H2O ⇌ DL-Glyceryl 1-phosphate | cytosol | - | WP_048774302.1 | -
GPDDA1: Glycerophosphodiester Phosphodiesterase (Glycerophosphocholine) | sn-Glycero-3-phosphocholine + H2O → Choline + Glycerol 3-phosphate + H+ | cytosol | 3.1.4.2, 3.1.4.46 | (WP_002910711.1 or HMPREF9383_RS0111105 or HMPREF9383_RS00780) or WP_048774302.1 | -
CHOLDH: Choline dehydrogenase (NADP) | Choline + NADP+ ⇌ betaine aldehyde + H+ + NADPH | cytosol | - | HMPREF9383_RS09945 or WP_002896393.1 or HMPREF9383_RS08050 or HMPREF9383_RS03635 or HMPREF9383_RS01680 | -
CHOLK: Choline Kinase | ATP + Choline → ADP + choline phosphate(1-) + H+ | cytosol | 2.7.1.32 | WP_002910702.1 or HMPREF9383_RS00820 | -
IAPDGK: anteisopentadecanoyl-Diacylglycerol kinase | 1,2-Dianteisopentadecanoyl-sn-glycerol + ATP → ADP + H+ + 1,2-dianteisopentadecanoyl-sn-glycerol 3-phosphate (12-methyl-tetradecanoyl, anteiso-C15) | cytosol | 2.7.1.107 | DQM63_RS01570 [WP_000301974.1] or HMPREF9383_RS06705 or WP_002909371.1 or WP_002910210.1 | -
IHXDGK: isohexadecanoyl-Diacylglycerol kinase | 1,2-Diisohexadecanoyl-sn-glycerol + ATP → ADP + H+ + 1,2-diisohexadecanoyl-sn-glycerol 3-phosphate (14-methyl-pentadecanoyl, iso-C16) | cytosol | 2.7.1.107 | DQM63_RS01570 [WP_000301974.1] or HMPREF9383_RS06705 or WP_002910210.1 or WP_002909371.1 | -
IPDGK: isopentadecanoyl-Diacylglycerol kinase | 1,2-Diisopentadecanoyl-sn-glycerol + ATP → ADP + H+ + 1,2-diisopentadecanoyl-sn-glycerol 3-phosphate (13-methyl-tetradecanoyl, iso-C15) | cytosol | 2.7.1.107 | WP_002909371.1 or WP_002910210.1 or HMPREF9383_RS06705 or DQM63_RS01570 [WP_000301974.1] | -
ITDGK: isotetradecanoyl-Diacylglycerol kinase | 1,2-Diisotetradecanoyl-sn-glycerol + ATP → ADP + H+ + 1,2-diisotetradecanoyl-sn-glycerol 3-phosphate (12-methyl-tridecanoyl, iso-C14) | cytosol | 2.7.1.107 | DQM63_RS01570 [WP_000301974.1] or HMPREF9383_RS06705 or WP_002909371.1 or WP_002910210.1 | -
LPCHOL23AM: Lysolecithin 2,3-acylmutase | 2-Acyl-Sn-Glycero-3-Phosphocholine ⇌ lysophosphatidylcholine | cytosol | - | HMPREF9383_RS03110 or WP_002910161.1 | -
LPLIPAL1E120: Lysophospholipase L1 (2-acylglycerophosphoethanolamine, n-C12:0) | 1-Acyl-sn-glycero-3-phosphoethanolamine (n-C12:0) + H2O → laurate + sn-Glycero-3-phosphoethanolamine + H+ | cytosol | 3.1.1.5 | HMPREF9383_RS08885 | -
GPDDA2: Glycerophosphodiester phosphodiesterase (Glycerophosphoethanolamine) | sn-Glycero-3-phosphoethanolamine + H2O → Ethanolamine + Glycerol 3-phosphate + H+ | cytosol | 3.1.4.46 | (HMPREF9383_RS00780 or HMPREF9383_RS0111105 or WP_002910711.1) or WP_048774302.1 | -
LPLIPAL1E140: Lysophospholipase L1 (2-acylglycerophosphoethanolamine, n-C14:0) | 1-Acyl-sn-glycero-3-phosphoethanolamine (n-C14:0) + H2O → sn-Glycero-3-phosphoethanolamine + H+ + tetradecanoate (n-C14:0) | cytosol | 3.1.1.5 | HMPREF9383_RS08885 | -
LPLIPAL1E141: Lysophospholipase L1 (2-acylglycerophosphoethanolamine, n-C14:1) | 1-Acyl-sn-glycero-3-phosphoethanolamine (n-C14:1) + H2O → sn-Glycero-3-phosphoethanolamine + H+ + tetradecenoate (n-C14:1) | cytosol | 3.1.1.5 | HMPREF9383_RS08885 | -
LPLIPAL1E160: Lysophospholipase L1 (2-acylglycerophosphoethanolamine, n-C16:0) | 1-Acyl-sn-glycero-3-phosphoethanolamine (n-C16:0) + H2O → sn-Glycero-3-phosphoethanolamine + H+ + Hexadecanoate (n-C16:0) | cytosol | 3.1.1.5 | HMPREF9383_RS08885 | -
LPLIPAL1E161: Lysophospholipase L1 (2-acylglycerophosphoethanolamine, n-C16:1) | 1-Acyl-sn-glycero-3-phosphoethanolamine (n-C16:1) + H2O → sn-Glycero-3-phosphoethanolamine + H+ + Hexadecenoate (n-C16:1) | cytosol | 3.1.1.5 | HMPREF9383_RS08885 | -
LPLIPAL1E180: Lysophospholipase L1 (2-acylglycerophosphoethanolamine, n-C18:0) | 1-Acyl-sn-glycero-3-phosphoethanolamine (n-C18:0) + H2O → sn-Glycero-3-phosphoethanolamine + H+ + octadecanoate (n-C18:0) | cytosol | 3.1.1.5 | HMPREF9383_RS08885 | -
LPLIPAL1E181: Lysophospholipase L1 (2-acylglycerophosphoethanolamine, n-C18:1) | 1-Acyl-sn-glycero-3-phosphoethanolamine (n-C18:1) + H2O → sn-Glycero-3-phosphoethanolamine + H+ + octadecenoate (n-C18:1) | cytosol | 3.1.1.5 | HMPREF9383_RS08885 | -
LPLIPAL1G120: Lysophospholipase L1 (2-acylglycerophosphoglycerol, n-C12:0) | 1-Acyl-sn-glycero-3-phosphoglycerol (n-C12:0) + H2O → laurate + Glycerophosphoglycerol + H+ | cytosol | 3.1.1.5 | HMPREF9383_RS08885 | -
GPDDA4: Glycerophosphodiester phosphodiesterase (Glycerophosphoglycerol) | Glycerophosphoglycerol + H2O → Glycerol 3-phosphate + Glycerol + H+ | cytosol | 3.1.4.46 | WP_002910711.1 or HMPREF9383_RS0111105 or HMPREF9383_RS00780 | -
LPLIPAL1G140: Lysophospholipase L1 (2-acylglycerophosphoglycerol, n-C14:0) | 1-Acyl-sn-glycero-3-phosphoglycerol (n-C14:0) + H2O → Glycerophosphoglycerol + H+ + tetradecanoate (n-C14:0) | cytosol | 3.1.1.5 | HMPREF9383_RS08885 | -
LPLIPAL1G141: Lysophospholipase L1 (2-acylglycerophosphoglycerol, n-C14:1) | 1-Acyl-sn-glycero-3-phosphoglycerol (n-C14:1) + H2O → Glycerophosphoglycerol + H+ + tetradecenoate (n-C14:1) | cytosol | 3.1.1.5 | HMPREF9383_RS08885 | -
LPLIPAL1G160: Lysophospholipase L1 (2-acylglycerophosphoglycerol, n-C16:0) | 1-Acyl-sn-glycero-3-phosphoglycerol (n-C16:0) + H2O → Glycerophosphoglycerol + H+ + Hexadecanoate (n-C16:0) | cytosol | 3.1.1.5 | HMPREF9383_RS08885 | -
LPLIPAL1G161: Lysophospholipase L1 (2-acylglycerophosphoglycerol, n-C16:1) | 1-Acyl-sn-glycero-3-phosphoglycerol (n-C16:1) + H2O → Glycerophosphoglycerol + H+ + Hexadecenoate (n-C16:1) | cytosol | 3.1.1.5 | HMPREF9383_RS08885 | -
LPLIPAL1G180: Lysophospholipase L1 (2-acylglycerophosphoglycerol, n-C18:0) | 1-Acyl-sn-glycero-3-phosphoglycerol (n-C18:0) + H2O → Glycerophosphoglycerol + H+ + octadecanoate (n-C18:0) | cytosol | 3.1.1.5 | HMPREF9383_RS08885 | -
LPLIPAL1G181: Lysophospholipase L1 (2-acylglycerophosphoglycerol, n-C18:1) | 1-Acyl-sn-glycero-3-phosphoglycerol (n-C18:1) + H2O → Glycerophosphoglycerol + H+ + octadecenoate (n-C18:1) | cytosol | 3.1.1.5 | HMPREF9383_RS08885 | -
LPLIPAL2A120: Lysophospholipase L2 (2-acylglycerophosphotidate, n-C12:0) | 2-dodecanoyl-sn-glycerol 3-phosphate + H2O → laurate + Glycerol 3-phosphate + 2 H+ | cytosol | 3.1.1.5 | HMPREF9383_RS08885 | -
LPLIPAL2A140: Lysophospholipase L2 (2-acylglycerophosphotidate, n-C14:0) | 2-tetradecanoyl-sn-glycerol 3-phosphate + H2O → Glycerol 3-phosphate + 2 H+ + tetradecanoate (n-C14:0) | cytosol | 3.1.1.5 | HMPREF9383_RS08885 | -
LPLIPAL2A141: Lysophospholipase L2 (2-acylglycerophosphotidate, n-C14:1) | 2-tetradec-7-enoyl-sn-glycerol 3-phosphate + H2O → Glycerol 3-phosphate + 2 H+ + tetradecenoate (n-C14:1) | cytosol | 3.1.1.5 | HMPREF9383_RS08885 | -
LPLIPAL2A160: Lysophospholipase L2 (2-acylglycerophosphotidate, n-C16:0) | 2-hexadecanoyl-sn-glycerol 3-phosphate + H2O → Glycerol 3-phosphate + 2 H+ + Hexadecanoate (n-C16:0) | cytosol | 3.1.1.5 | HMPREF9383_RS08885 | -
LPLIPAL2A161: Lysophospholipase L2 (2-acylglycerophosphotidate, n-C16:1) | 2-hexadec-9-enoyl-sn-glycerol 3-phosphate + H2O → Glycerol 3-phosphate + 2 H+ + Hexadecenoate (n-C16:1) | cytosol | 3.1.1.5 | HMPREF9383_RS08885 | -
LPLIPAL2A180: Lysophospholipase L2 (2-acylglycerophosphotidate, n-C18:0) | 2-octadecanoyl-sn-glycerol 3-phosphate + H2O → Glycerol 3-phosphate + 2 H+ + octadecanoate (n-C18:0) | cytosol | 3.1.1.5 | HMPREF9383_RS08885 | -
LPLIPAL2A181: Lysophospholipase L2 (2-acylglycerophosphotidate, n-C18:1) | 2-octadec-11-enoyl-sn-glycerol 3-phosphate + H2O → Glycerol 3-phosphate + 2 H+ + octadecenoate (n-C18:1) | cytosol | 3.1.1.5 | HMPREF9383_RS08885 | -
LPLIPAL2E120: Lysophospholipase L2 (2-acylglycerophosphoethanolamine, n-C12:0) | 2-Acyl-sn-glycero-3-phosphoethanolamine (n-C12:0) + H2O → laurate + sn-Glycero-3-phosphoethanolamine + H+ | cytosol | 3.1.1.5 | HMPREF9383_RS08885 | -
LPLIPAL2E140: Lysophospholipase L2 (2-acylglycerophosphoethanolamine, n-C14:0) | 2-Acyl-sn-glycero-3-phosphoethanolamine (n-C14:0) + H2O → sn-Glycero-3-phosphoethanolamine + H+ + tetradecanoate (n-C14:0) | cytosol | 3.1.1.5 | HMPREF9383_RS08885 | -
LPLIPAL2E141: Lysophospholipase L2 (2-acylglycerophosphoethanolamine, n-C14:1) | 2-Acyl-sn-glycero-3-phosphoethanolamine (n-C14:1) + H2O → sn-Glycero-3-phosphoethanolamine + H+ + tetradecenoate (n-C14:1) | cytosol | 3.1.1.5 | HMPREF9383_RS08885 | -
LPLIPAL2E160: Lysophospholipase L2 (2-acylglycerophosphoethanolamine, n-C16:0) | 2-Acyl-sn-glycero-3-phosphoethanolamine (n-C16:0) + H2O → sn-Glycero-3-phosphoethanolamine + H+ + Hexadecanoate (n-C16:0) | cytosol | 3.1.1.5 | HMPREF9383_RS08885 | -
LPLIPAL2E161: Lysophospholipase L2 (2-acylglycerophosphoethanolamine, n-C16:1) | 2-Acyl-sn-glycero-3-phosphoethanolamine (n-C16:1) + H2O → sn-Glycero-3-phosphoethanolamine + H+ + Hexadecenoate (n-C16:1) | cytosol | 3.1.1.5 | HMPREF9383_RS08885 | -
LPLIPAL2E180: Lysophospholipase L2 (2-acylglycerophosphoethanolamine, n-C18:0) | 2-Acyl-sn-glycero-3-phosphoethanolamine (n-C18:0) + H2O → sn-Glycero-3-phosphoethanolamine + H+ + octadecanoate (n-C18:0) | cytosol | 3.1.1.5 | HMPREF9383_RS08885 | -
LPLIPAL2E181: Lysophospholipase L2 (2-acylglycerophosphoethanolamine, n-C18:1) | 2-Acyl-sn-glycero-3-phosphoethanolamine (n-C18:1) + H2O → sn-Glycero-3-phosphoethanolamine + H+ + octadecenoate (n-C18:1) | cytosol | 3.1.1.5 | HMPREF9383_RS08885 | -
LPLIPAL2G120: Lysophospholipase L2 (2-acylglycerophosphoglycerol, n-C12:0) | 2-Acyl-sn-glycero-3-phosphoglycerol (n-C12:0) + H2O → laurate + Glycerophosphoglycerol + H+ | cytosol | 3.1.1.5 | HMPREF9383_RS08885 | -
LPLIPAL2G140: Lysophospholipase L2 (2-acylglycerophosphoglycerol, n-C14:0) | 2-Acyl-sn-glycero-3-phosphoglycerol (n-C14:0) + H2O → Glycerophosphoglycerol + H+ + tetradecanoate (n-C14:0) | cytosol | 3.1.1.5 | HMPREF9383_RS08885 | -
LPLIPAL2G141: Lysophospholipase L2 (2-acylglycerophosphoglycerol, n-C14:1) | 2-Acyl-sn-glycero-3-phosphoglycerol (n-C14:1) + H2O → Glycerophosphoglycerol + H+ + tetradecenoate (n-C14:1) | cytosol | 3.1.1.5 | HMPREF9383_RS08885 | -
LPLIPAL2G160: Lysophospholipase L2 (2-acylglycerophosphoglycerol, n-C16:0) | 2-Acyl-sn-glycero-3-phosphoglycerol (n-C16:0) + H2O → Glycerophosphoglycerol + H+ + Hexadecanoate (n-C16:0) | cytosol | 3.1.1.5 | HMPREF9383_RS08885 | -
LPLIPAL2G161: Lysophospholipase L2 (2-acylglycerophosphoglycerol, n-C16:1) | 2-Acyl-sn-glycero-3-phosphoglycerol (n-C16:1) + H2O → Glycerophosphoglycerol + H+ + Hexadecenoate (n-C16:1) | cytosol | 3.1.1.5 | HMPREF9383_RS08885 | -
LPLIPAL2G180: Lysophospholipase L2 (2-acylglycerophosphoglycerol, n-C18:0) | 2-Acyl-sn-glycero-3-phosphoglycerol (n-C18:0) + H2O → Glycerophosphoglycerol + H+ + octadecanoate (n-C18:0) | cytosol | 3.1.1.5 | HMPREF9383_RS08885 | -
LPLIPAL2G181: Lysophospholipase L2 (2-acylglycerophosphoglycerol, n-C18:1) | 2-Acyl-sn-glycero-3-phosphoglycerol (n-C18:1) + H2O → Glycerophosphoglycerol + H+ + octadecenoate (n-C18:1) | cytosol | 3.1.1.5 | HMPREF9383_RS08885 | -
MEAPCT: CTP:N-methylethanolamine-phosphate cytidylyltransferase | N-methylethanolaminium phosphate(1-) + CTP + H+ ⇌ CDP-N-methylethanolamine + Diphosphate | cytosol | - | WP_002908531.1 or HMPREF9383_RS09615 | -
PETHCT: Phosphoethanolamine Cytidyltransferase | CTP + O-phosphonatoethanaminium(1-) + H+ → CDP-ethanolamine(1-) + Diphosphate | cytosol | 2.7.7.14 | HMPREF9383_RS02000 | -
AGLPET: Alkyl Acylglycerol Phosphoethanolamine Transferase | 1-alkyl 2-acylglycerol + CDP-ethanolamine(1-) + H+ → 1-alkyl 2-acylglycerol 3-phosphoethanolamine + CMP + H2O | cytosol | - | WP_002893527.1 or HMPREF9383_RS07845 | -